De Novo Triacylglycerol Biosynthesis TG(16:0/16:1(9Z)/22:1(13Z)) (SMP0089177, PW090197)

Organism: Rattus norvegicus
Category: Metabolic

Description:
A triglyceride (TG, triacylglycerol, TAG, or triacylglyceride) is an ester derived from glycerol and three fatty acids. Triglycerides are the main constituents of body fat in humans and other animals, as well as vegetable fat. They are also present in the blood to enable the bidirectional transference of adipose fat and blood glucose from the liver, and are a major component of human skin oils (Wikipedia). De novo biosynthesis of triglycerides is also known as the phosphatidic acid pathway, and it is mainly associated with the liver and adipose tissue. All membrane-localized enzymes are coloured dark green in the image. First, dihydroxyacetone phosphate (or glycerone phosphate) from glycolysis is used by the cytosolic enzyme glycerol-3-phosphate dehydrogenase [NAD(+)] to synthesize sn-glycerol 3-phosphate. Second, the mitochondrial outer membrane enzyme glycerol-3-phosphate acyltransferase esterifies an acyl-group to the sn-1 position of sn-glycerol 3-phosphate to form 1-acyl-sn-glycerol 3-phosphate (lysophosphatidic acid or LPA). The next three steps are localized to the endoplasmic reticulum membrane. The enzyme 1-acyl-sn-glycerol-3-phosphate acyltransferase converts LPA into phosphatidic acid (1,2-diacyl-sn-glycerol 3-phosphate) by esterifying an acyl-group to the sn-2 position of the glycerol backbone. Next, magnesium-dependent phosphatidate phosphatase catalyzes the conversion of phosphatidic acid into diacylglycerol. Last, the enzyme diacylglycerol O-acyltransferase synthesizes triacylglycerol from diacylglycerol and a fatty acyl-CoA.

Reactions and transport:
1. NADH + Dihydroxyacetone phosphate + Hydrogen Ion => NAD + Glycerol 3-phosphate; catalysed by Glycerol-3-phosphate dehydrogenase [NAD(+)], cytoplasmic (Gpd1l)
2. Palmityl-CoA + Glycerol 3-phosphate => Coenzyme A + LPA(16:0/0:0); catalysed by Glycerol-3-phosphate acyltransferase 2, mitochondrial (Gpat2)
3. Transport: LPA(16:0/0:0) [Mitochondrial Outer Membrane] => LPA(16:0/0:0) [Endoplasmic Reticulum Membrane]
4. LPA(16:0/0:0) + Palmitoleyl-CoA => Coenzyme A + PA(16:0/16:1(9Z)); catalysed by 1-acylglycerol-3-phosphate O-acyltransferase 1
5. Water + PA(16:0/16:1(9Z)) => DG(16:0/16:1(9Z)/0:0) + Phosphate; catalysed by Lipin 2
6. DG(16:0/16:1(9Z)/0:0) + Erucoyl-CoA => Coenzyme A + TG(16:0/16:1(9Z)/22:1(13Z)); catalysed by Diacylglycerol O-acyltransferase (Dgat1)

Linked pathways:
Glycolysis via Dihydroxyacetone phosphate

Proteins:
Glycerol-3-phosphate dehydrogenase [NAD(+)] (Gpd1l, D3ZAP9); Glycerol-3-phosphate acyltransferase 2, mitochondrial (Gpat2, D3ZI76); 1-acylglycerol-3-phosphate O-acyltransferase 1; Lipin 2; Diacylglycerol O-acyltransferase 1 (Dgat1, Q9ERM3)

Metabolites:
Coenzyme A; DG(16:0/16:1(9Z)/0:0); Dihydroxyacetone phosphate; Erucoyl-CoA; Glycerol 3-phosphate; Hydrogen Ion; LPA(16:0/0:0); NAD; NADH; PA(16:0/16:1(9Z)); Palmitoleyl-CoA; Palmityl-CoA; Phosphate; TG(16:0/16:1(9Z)/22:1(13Z)); Water